One subsystem of AGORA2 Staphylococcus aureus M0280, a genome-scale metabolic model of Staphylococcus aureus M0280, version 2.01: 22 reactions and 23 genes.

1. aspartate kinase, irreversible
   L-aspartate + ATP -> 4-Phospho-L-aspartate + ADP  (cytosol)
   Genes: 1158520.3.492.peg or 1158520.3.557.peg

2. aspartate-semialdehyde dehydrogenase, EC 1.2.1.11
   L-Aspartate 4-semialdehyde + NADP+ + phosphate <-> 4-Phospho-L-aspartate + H+ + NADPH  (cytosol)
   Genes: 1158520.3.558_2.peg

3. choline dehydrogenase, EC 1.1.1.-, 1.1.1.1
   Choline + NAD+ -> betaine aldehyde + H+ + NADH  (cytosol)
   Genes: UGO_RS13440

4. betaine-aldehyde dehydrogenase, EC 1.2.1.8
   betaine aldehyde + H2O + NAD+ -> glycine betaine + 2 H+ + NADH  (cytosol)
   Genes: UGO_RS13445

5. betaine-aldehyde dehydrogenase, EC 1.2.1.8
   betaine aldehyde + H2O + NADP+ -> glycine betaine + 2 H+ + NADPH  (cytosol)
   Genes: UGO_RS13445

6. glycerate dehydrogenase, EC 1.1.1.29
   H+ + 3-hydroxypyruvate + NADH <-> D-glycerate + NAD+  (cytosol)
   Genes: UGO_RS04440 or UGO_RS11935

7. Glycerate dehydrogenase (NADP), EC 1.1.1.79, 1.1.1.81
   H+ + 3-hydroxypyruvate + NADPH <-> D-glycerate + NADP+  (cytosol)
   Genes: UGO_RS11935 or UGO_RS04440

8. homoserine dehydrogenase (NADH), EC 1.1.1.3
   L-homoserine + NAD+ <-> L-Aspartate 4-semialdehyde + H+ + NADH  (cytosol)
   Genes: 1158520.3.493.peg

9. homoserine dehydrogenase (NADPH), EC 1.1.1.3
   L-homoserine + NADP+ <-> L-Aspartate 4-semialdehyde + H+ + NADPH  (cytosol)
   Genes: 1158520.3.493.peg

10. homoserine kinase, EC 2.7.1.39
   ATP + L-homoserine -> ADP + H+ + O-phosphonato-L-homoserine(2-)  (cytosol)
   Genes: 1158520.3.495_6.peg

11. Threonine Synthase, EC 4.2.3.1
   H2O + O-phosphonato-L-homoserine(2-) -> phosphate + L-threonine  (cytosol)
   Genes: 1158520.3.494.peg

12. Threonine aldolase
   L-threonine -> Acetaldehyde + Glycine  (cytosol)
   Genes: 1158520.3.481.peg

13. glycine-cleavage complex, EC 1.4.4.2
   Glycine + H+ + Lipoylprotein -> S-Aminomethyldihydrolipoylprotein + CO2  (cytosol)
   Genes: UGO_RS07915 or UGO_RS07920

14. glycine cleavage complex, EC 2.1.2.10
   S-Aminomethyldihydrolipoylprotein + 5,6,7,8-Tetrahydrofolate -> Dihydrolipolprotein + 5,10-Methylenetetrahydrofolate + Ammonium  (cytosol)
   Genes: UGO_RS07925 and UGO_RS17810

15. glycine-cleavage complex, EC 1.8.1.4
   Dihydrolipolprotein + NAD+ -> H+ + Lipoylprotein + NADH  (cytosol)
   Genes: (UGO_RS17810 and unknown gene) or (UGO_RS07920 and UGO_RS17810 and UGO_RS07915)

16. Glycine Hydroxymethyltransferase, Reversible, EC 2.1.2.1
   L-serine + 5,6,7,8-Tetrahydrofolate <-> Glycine + H2O + 5,10-Methylenetetrahydrofolate  (cytosol)
   Genes: 1158520.3.1352.peg

17. glycine C-acetyltransferase irreversible
   Acetyl-CoA + Glycine -> L-2-amino-3-oxobutanoic acid + CoA  (cytosol)
   Genes: 1158520.3.2457_4.peg

18. L-threonine dehydrogenase, EC 1.1.1.103
   NAD+ + L-threonine -> L-2-amino-3-oxobutanoic acid + H+ + NADH  (cytosol)
   Genes: 1158520.3.2460.peg

19. L-Threonine Deaminase, EC 4.3.1.19
   L-threonine -> 2-Oxobutanoate + Ammonium  (cytosol)
   Genes: 1158520.3.1301_3.peg or 1158520.3.601_2.peg

20. 3-Phospho-D-glycerateNAD+ 2-oxidoreductase, EC 1.1.1.95
   3-Phospho-D-glycerate + NAD+ <-> 3-phosphonatooxypyruvate(3-) + H+ + NADH  (cytosol)
   Genes: UGO_RS08825

21. Phosphoserine Transaminase, EC 2.6.1.52
   3-phosphonatooxypyruvate(3-) + L-glutamate -> 2-Oxoglutarate + O-Phospho-L-serine  (cytosol)
   Genes: 1158520.3.946_3.peg

22. Phosphoserine Phosphatase (L-Serine), EC 3.1.3.3
   H2O + O-Phospho-L-serine -> phosphate + L-serine  (cytosol)
   Genes: 1158520.3.948_4.peg

Subsystem: Glycine, serine, alanine, and threonine metabolism